Path2Models BMID000000142633: Folate biosynthesis
Organism: Mannheimia haemolytica USDA-ARS-USMARC-185
25 reactions and 15 genes.
The model assigns no subsystems; reactions are grouped by the KEGG pathway of their KEGG reaction, so a group may be only a fragment of its pathway. Arrows are two-way because the pipeline did not curate directions.

- H(+) + NADH(2-) + folate ⇌ dihydrofolate(2-) + NAD(+) in the intracellular. dihydrofolate:NAD+ oxidoreductase (EC 1.5.1.3), encoded by D648_9760.
- H(+) + NADH(2-) + dihydrofolate(2-) ⇌ (6S)-5,6,7,8-tetrahydrofolate + NAD(+) in the intracellular. 5,6,7,8-tetrahydrofolate:NAD+ oxidoreductase (EC 1.5.1.3), encoded by D648_9760.
- 2 H(+) + 2 NADH(2-) + folate ⇌ (6S)-5,6,7,8-tetrahydrofolate + 2 NAD(+) in the intracellular. 5,6,7,8-tetrahydrofolate:NAD+ oxidoreductase (EC 1.5.1.3), encoded by D648_9760.
- H(+) + dihydrofolate(2-) + NADPH ⇌ NADP(+) + (6S)-5,6,7,8-tetrahydrofolate in the intracellular. 5,6,7,8-tetrahydrofolate:NADP+ oxidoreductase (EC 1.5.1.3), encoded by D648_9760.
- H(+) + NADPH + folate ⇌ dihydrofolate(2-) + NADP(+) in the intracellular. dihydrofolate:NADP+ oxidoreductase (EC 1.5.1.3), encoded by D648_9760.
- H(+) + dihydrofolate(2-) + ADP + phosphate ⇌ ATP + L-glutamate + 7,8-dihydropteroate in the intracellular. 7,8-dihydropteroate:L-glutamate ligase (ADP-forming) (EC 6.3.2.12, 6.3.2.17), encoded by D648_13340.
- 2-Amino-4-hydroxy-6-hydroxymethyl-7,8-dihydropteridine diphosphate + 4-aminobenzoate ⇌ diphosphate(3-) + 7,8-dihydropteroate in the intracellular. 2-amino-4-hydroxy-6-hydroxymethyl-7,8-dihydropteridine-diphosphate:4-aminobenzoate 2-amino-4-hydroxydihydropteridine-6-methenyltransferase (EC 2.5.1.15), encoded by D648_22860.
- H2O + 7,8-dihydropteroate ⇌ 4-aminobenzoate + 2-amino-6-(hydroxymethyl)-7,8-dihydropteridin-4-ol in the intracellular. 2-amino-4-hydroxy-6-hydroxymethyl-7,8-dihydropteridine:4-aminobenzoate 2-amino-4-hydroxydihydropteridine-6-methenyltransferase (EC 2.5.1.15), encoded by D648_22860.
- H(+) + 2-Amino-4-hydroxy-6-hydroxymethyl-7,8-dihydropteridine diphosphate + AMP ⇌ ATP + 2-amino-6-(hydroxymethyl)-7,8-dihydropteridin-4-ol in the intracellular. ATP:2-amino-4-hydroxy-6-hydroxymethyl-7,8-dihydropteridine 6'-pyrophosphotransferase (EC 2.7.6.3), encoded by D648_19050.
- 7,8-dihydroneopterin ⇌ glycolaldehyde + 2-amino-6-(hydroxymethyl)-7,8-dihydropteridin-4-ol in the intracellular. 2-amino-4-hydroxy-6-(D-erythro-1,2,3-trihydroxypropyl)-7,8-dihydropteridine glycolaldehyde-lyase (EC 4.1.2.25), encoded by D648_17410.
- H(+) + pyruvate + 4-aminobenzoate ⇌ 4-amino-4-deoxychorismate(1-) in the intracellular. 4-amino-4-deoxychorismate pyruvate-lyase (EC 4.1.3.38), encoded by D648_20130.
- chorismate(2-) + L-glutamine zwitterion ⇌ 4-amino-4-deoxychorismate(1-) + L-glutamate in the intracellular. chorismate:L-glutamine aminotransferase (EC 2.6.1.85), encoded by D648_20120.
- Tetrahydrofolyl-[Glu](n) + ATP + L-glutamate ⇌ Tetrahydrofolyl-[Glu](n) + ADP + phosphate in the intracellular. Tetrahydrofolyl-[Glu](n):L-glutamate gamma-ligase (ADP-forming) (EC 6.3.2.17), encoded by D648_13340.
- ATP + (6S)-5,6,7,8-tetrahydrofolate + L-glutamate ⇌ a tetrahydrofolate-glutamate + ADP + phosphate in the intracellular. Tetrahydrofolate:L-glutamate gamma-ligase (ADP-forming) (EC 6.3.2.17), encoded by D648_13340.
- H2O + GTP ⇌ diphosphate(3-) + cyclic pyranopterin monophosphate hydrate in the intracellular. GTP 8,9-lyase (cyclic pyranopterin monophosphate-forming) (EC 4.1.99.18), encoded by D648_13260 or D648_13280.
- cyclic pyranopterin monophosphate hydrate + 2 a sulfur acceptor ⇌ Molybdopterin in the intracellular. R09395, encoded by D648_13290 or D648_13300.
- 2 H(+) + 2 NADPH + folate ⇌ 2 NADP(+) + (6S)-5,6,7,8-tetrahydrofolate in the intracellular. 5,6,7,8-tetrahydrofolate:NADP+ oxidoreductase (EC 1.5.1.3), encoded by D648_9760.
- 3 H(+) + 7-cyano-7-deazaguanine + 2 NADPH ⇌ 7-ammoniomethyl-7-deazaguanine + 2 NADP(+) in the intracellular. 7-aminomethyl-7-carbaguanine:NADP+ oxidoreductase (EC 1.7.1.13), encoded by D648_8680.
- H(+) + H2O + GTP ⇌ Formamidopyrimidine nucleoside triphosphate in the intracellular. GTP 8,9-hydrolase (EC 3.5.4.16), encoded by D648_17500.
- H2O + Formamidopyrimidine nucleoside triphosphate ⇌ 2 H(+) + formate + triaminopyrimidine triphosphate in the intracellular. formamidopyrimidine nucleoside triphosphate amidohydrolase (EC 3.5.4.16), encoded by D648_17500.
- H(+) + triaminopyrimidine triphosphate ⇌ 2,5-Diamino-6-(5'-triphosphoryl-3',4'-trihydroxy-2'-oxopentyl)- amino-4-oxopyrimidine in the intracellular. 2,5-Diaminopyrimidine nucleoside triphosphate mutase (EC 3.5.4.16), encoded by D648_17500.
- H(+) + H2O + 7,8-dihydroneopterin 3'-triphosphate(4-) ⇌ 2,5-Diamino-6-(5'-triphosphoryl-3',4'-trihydroxy-2'-oxopentyl)- amino-4-oxopyrimidine in the intracellular. 2-Amino-4-hydroxy-6-(erythro-1,2,3-trihydroxypropyl) dihydropteridine triphosphate hydrolase (EC 3.5.4.16), encoded by D648_17500.
- H(+) + H2O + 7-cyano-7-deazaguanine + ADP + phosphate ⇌ NH4(+) + ATP + 7-carboxy-7-deazaguanine in the intracellular. 7-carboxy-7-carbaguanine:ammonia ligase (ADP-forming) (EC 6.3.4.20), encoded by D648_18280.
- H(+) + triphosphate(4-) + 6-pyruvoyl-5,6,7,8-tetrahydropterin ⇌ H(+) + 7,8-dihydroneopterin 3'-triphosphate(4-) in the intracellular. 2-amino-4-hydroxy-6-(erythro-1,2,3-trihydroxypropyl) dihydropteridine triphosphate lyase (EC 4.2.3.12), encoded by D648_18270.
- H(+) + H2O + 7,8-dihydroneopterin 3'-triphosphate(4-) ⇌ 2 H(+) + 6-carboxy-5,6,7,8-tetrahydropterin + triphosphate(4-) + acetaldehyde in the intracellular. 7,8-dihydroneopterin 3'-triphosphate acetaldehyde-lyase (6-carboxy-5,6,7,8-tetrahydropterin and triphosphate-forming) (EC 4.1.2.50), encoded by D648_18270.